bin1 (pavan-kumar-s/community_modelling): nitrate reduction X (dissimilatory, periplasmic)
Organism: an organism or community that the file does not name
7 reactions and 4 genes.

1. glycerol-3-phosphate dehydrogenase (menaquinone 7), EC 1.1.5.3
   Glycerol-3-phosphate + Menaquinone 7 => Glycerone-phosphate + mql7  (cytosol)
   Genes: NODE_1_110304_108682 and NODE_1_108689_107472 and NODE_1_107433_106258 and NODE_8_218918_217491

2. sn-glycerol 3-phosphate:ubiquinone-8 oxidoreductase, EC 1.1.5.3
   Glycerol-3-phosphate + Ubiquinone-8 => Glycerone-phosphate + Ubiquinol-8  (cytosol)
   Genes: NODE_1_110304_108682 and NODE_1_108689_107472 and NODE_1_107433_106258 and NODE_8_218918_217491

3. glycerol-3-phosphate dehydrogenase (menaquinone-8), EC 1.1.5.3
   Glycerol-3-phosphate + Menaquinone 8 => Glycerone-phosphate + Menaquinol 8  (cytosol)
   Genes: NODE_1_110304_108682 and NODE_1_108689_107472 and NODE_1_107433_106258 and NODE_8_218918_217491

4. anaerobic glycerol-3-phosphate dehydrogenase, EC 1.1.5.3
   Glycerol-3-phosphate + 2-Demethylmenaquinone 8 => Glycerone-phosphate + 2-Demethylmenaquinol 8  (cytosol)
   Genes: NODE_1_110304_108682 and NODE_1_108689_107472 and NODE_1_107433_106258 and NODE_8_218918_217491

5. glycerol-3-phosphate dehydrogenase (methylmenaquinone 7), EC 1.1.5.3
   Glycerol-3-phosphate + methylmenaquinone 7 => Glycerone-phosphate + methymenaquinol 7  (cytosol)
   Genes: NODE_1_110304_108682 and NODE_1_108689_107472 and NODE_1_107433_106258 and NODE_8_218918_217491

6. sn-glycerol 3-phosphate:ubiquinone oxidoreductase, EC 1.1.5.3
   Glycerol-3-phosphate + Q => Glycerone-phosphate + QH2  (cytosol)
   Genes: NODE_1_110304_108682 and NODE_1_108689_107472 and NODE_1_107433_106258 and NODE_8_218918_217491

7. sn-glycerol 3-phosphate:quinone oxidoreductase, EC 1.1.5.3
   Glycerol-3-phosphate + Chinone => Glycerone-phosphate + Quinol  (cytosol)
   Genes: NODE_1_110304_108682 and NODE_1_108689_107472 and NODE_1_107433_106258 and NODE_8_218918_217491

Genes: NODE_1_110304_108682, NODE_1_108689_107472, NODE_1_107433_106258, NODE_8_218918_217491